MAG4 (Sahak212/metabolic_models): mono-trans, poly-cis decaprenyl phosphate biosynthesis
Organism: an organism or community that the file does not name
4 reactions and 2 genes.

1. Isopentenyl-diphosphate delta3-delta2-isomerase, EC 5.3.3.2
   Isopentenyldiphosphate <-> DMAPP  (cytosol)

2. Dimethylallyl-diphosphate:isopentenyl-diphosphate, EC 2.5.1.1
   Isopentenyldiphosphate + DMAPP <-> PPi + H+ + Geranyldiphosphate  (cytosol)
   Genes: contig_2_489905_490777

3. Isopentenyl phosphate isomerase, EC 5.3.3.2
   Isopentenyl phosphate <-> DMAP  (cytosol)

4. (2Z,6E)-farnesyl-diphosphate:isopentenyl-diphosphate farnesylcistransferase (adding 7 isopentenyl units), EC 2.5.1.86
   7 Isopentenyldiphosphate + (2Z,6E)-Farnesyl diphosphate -> 7 PPi + 9 H+ + (2Z,6Z,10Z,14Z,18Z,22Z,26Z,30Z,34E)-Decaprenyl diphosphate  (cytosol)
   Genes: contig_2_545084_545785